KBase model GCF_000091565.1: Pentose phosphate pathway
Organism: Erwinia amylovora CFBP1430
18 reactions and 19 genes.
The model file names no subsystems; reactions are grouped by the subsystem or pathway that their identifiers have in BiGG, VMH, KEGG or MetaCyc, so a group may be only a fragment of its pathway.

1. beta-D-Glucose:NAD+ 1-oxoreductase (rxn01108_c0), EC 1.1.1.118, 1.1.1.47
   NAD + beta-D-Glucose <-> NADH + H+ + Gluconolactone  (cytosol)
   Genes: EAMY_RS32270
   KEGG R01520

2. beta-D-Glucose:NADP+ 1-oxoreductase (rxn01109_c0), EC 1.1.1.119, 1.1.1.47
   NADP + beta-D-Glucose <-> NADPH + H+ + Gluconolactone  (cytosol)
   Genes: EAMY_RS32270
   KEGG R01521

3. D-Glucono-1,5-lactone lactonohydrolase (rxn01107_c0), EC 3.1.1.17
   H2O + Gluconolactone -> H+ + GLCN  (cytosol)
   Genes: EAMY_RS33740
   KEGG R01519

4. D-Gluconate:(acceptor) 2-oxidoreductase (rxn01279_c0), EC 1.1.99.3
   FAD + H+ + GLCN <-> 2-Dehydro-D-gluconate + FADH2  (cytosol)
   Genes: EAMY_RS32365 or EAMY_RS32370 or EAMY_RS32360
   KEGG R01741

5. ATP:D-Gluconate 6-phosphotransferase (rxn01275_c0), EC 2.7.1.12
   ATP + GLCN <-> ADP + H+ + 6-Phospho-D-gluconate  (cytosol)
   Genes: EAMY_RS33355
   KEGG R01737

6. 6-Phospho-D-gluconate:NADP+ 2-oxidoreductase (decarboxylating) (rxn01115_c0), EC 1.1.1.351, 1.1.1.44
   NADP + 6-Phospho-D-gluconate -> NADPH + CO2 + D-Ribulose5-phosphate  (cytosol)
   Genes: EAMY_RS27600
   KEGG R01528

7. D-ribose-5-phosphate aldose-ketose-isomerase (rxn00777_c0), EC 5.3.1.6
   ribose-5-phosphate <-> D-Ribulose5-phosphate  (cytosol)
   Genes: EAMY_RS20365
   KEGG R01056

8. D-Ribulose-5-phosphate 3-epimerase (rxn01116_c0), EC 5.1.3.1
   D-Ribulose5-phosphate <-> D-Xylulose5-phosphate  (cytosol)
   Genes: EAMY_RS33160
   KEGG R01529

9. Sedoheptulose-7-phosphate:D-glyceraldehyde-3-phosphate glycolaldehyde transferase (rxn01200_c0), EC 2.2.1.1
   Glyceraldehyde3-phosphate + Sedoheptulose7-phosphate <-> ribose-5-phosphate + D-Xylulose5-phosphate  (cytosol)
   Genes: EAMY_RS20290 and EAMY_RS28920
   KEGG R01641

10. ATP:D-ribose 5-phosphotransferase (rxn00772_c0), EC 2.7.1.15
   ATP + D-Ribose <-> ADP + H+ + ribose-5-phosphate  (cytosol)
   Genes: EAMY_RS17365
   KEGG R01051

11. ATP:D-ribose-5-phosphate diphosphotransferase (rxn00770_c0), EC 2.7.6.1
   ATP + ribose-5-phosphate <-> AMP + H+ + PRPP  (cytosol)
   Genes: EAMY_RS24860
   KEGG R01049

12. D-Ribose 1,5-phosphomutase (rxn00778_c0), EC 5.4.2.2, 5.4.2.7
   Ribose 1-phosphate <-> ribose-5-phosphate  (cytosol)
   Genes: EAMY_RS31075
   KEGG R01057

13. 2-Deoxy-D-ribose 1-phosphate 1,5-phosphomutase (rxn01986_c0), EC 5.4.2.7
   deoxyribose-1-phosphate <-> deoxyribose-5-phosphate  (cytosol)
   Genes: EAMY_RS31075
   KEGG R02749

14. 2-deoxy-D-ribose-5-phosphate acetaldehyde-lyase (D-glyceraldehyde-3-phosphate-forming) (rxn00784_c0), EC 4.1.2.4
   deoxyribose-5-phosphate <-> Acetaldehyde + Glyceraldehyde3-phosphate  (cytosol)
   Genes: EAMY_RS31085
   KEGG R01066

15. sedoheptulose-7-phosphate:D-glyceraldehyde-3-phosphate glyceronetransferase (rxn01333_c0), EC 2.2.1.2
   Glyceraldehyde3-phosphate + Sedoheptulose7-phosphate <-> D-fructose-6-phosphate + D-Erythrose4-phosphate  (cytosol)
   Genes: EAMY_RS30940 and EAMY_RS28915
   KEGG R08575

16. Deoxyribokinase (rxn01987_c0), EC 2.7.1.15
   ADP + H+ + deoxyribose-5-phosphate <-> ATP + Thyminose  (cytosol)
   Genes: EAMY_RS17365
   KEGG R02750

17. beta-D-Glucose-6-phosphate:NADP+ 1-oxoreductase (rxn01975_c0), EC 1.1.1.49
   NADP + beta-D-Glucose 6-phosphate <-> NADPH + H+ + 6-phospho-D-glucono-1-5-lactone  (cytosol)
   Genes: EAMY_RS26810
   KEGG R02736

18. 6-Phospho-D-glucono-1,5-lactone lactonohydrolase (rxn01476_c0), EC 3.1.1.31
   H2O + 6-phospho-D-glucono-1-5-lactone -> H+ + 6-Phospho-D-gluconate  (cytosol)
   Genes: EAMY_RS23075
   KEGG R02035

Genes: EAMY_RS32270, EAMY_RS20365, EAMY_RS17365, EAMY_RS33160, EAMY_RS23075, EAMY_RS30940, EAMY_RS28915, EAMY_RS31075, EAMY_RS31085, EAMY_RS24860, EAMY_RS27600, EAMY_RS32365, EAMY_RS32370, EAMY_RS32360, EAMY_RS20290, EAMY_RS28920, EAMY_RS33355, EAMY_RS26810, EAMY_RS33740